Pseudomonas_E_iridis_S37_bc32_testmultiplegenomes (TheMEMOLab/SalmonMicrobialGenomeAtlas_SMGA): Unassigned
Organism: an organism or community that the file does not name
4 reactions and 5 genes.

1. Propinol Adenylate:Coa Ligase (AMP-Forming) Ec:6.2.1.17 Ec:6.2.1.1
   Propinol adenylate + CoA ⇌ AMP + H+ + Propanoyl-CoA  (cytosol)
   Genes: Pseudomonas_E_iridis_S37_bc32__testmultiplegenomes.RAST.CDS.656 or Pseudomonas_E_iridis_S37_bc32__testmultiplegenomes.RAST.CDS.110

2. ATP:(R)-Glycerate 3-Phosphotransferase Ec:2.7.1.31
   ATP + D-glycerate → 3-Phospho-D-glycerate + ADP + H+  (cytosol)
   Genes: Pseudomonas_E_iridis_S37_bc32__testmultiplegenomes.RAST.CDS.1877

3. Isocitrate:NADP+ Oxidoreductase (Decarboxylating) Ec:1.1.1.42
   Isocitrate + NADP+ ⇌ oxalatosuccinate(3-) + H+ + NADPH  (cytosol)
   Genes: Pseudomonas_E_iridis_S37_bc32__testmultiplegenomes.RAST.CDS.1409 or Pseudomonas_E_iridis_S37_bc32__testmultiplegenomes.RAST.CDS.1408

4. Oxalosuccinate:NADP+ Oxidoreductase (Decarboxylating) Ec:1.1.1.42
   oxalatosuccinate(3-) + H+ → 2-Oxoglutarate + CO2  (cytosol)
   Genes: Pseudomonas_E_iridis_S37_bc32__testmultiplegenomes.RAST.CDS.1408 or Pseudomonas_E_iridis_S37_bc32__testmultiplegenomes.RAST.CDS.1409

Genes: Pseudomonas_E_iridis_S37_bc32__testmultiplegenomes.RAST.CDS.1408, Pseudomonas_E_iridis_S37_bc32__testmultiplegenomes.RAST.CDS.1409, Pseudomonas_E_iridis_S37_bc32__testmultiplegenomes.RAST.CDS.656, Pseudomonas_E_iridis_S37_bc32__testmultiplegenomes.RAST.CDS.110, Pseudomonas_E_iridis_S37_bc32__testmultiplegenomes.RAST.CDS.1877